Citrate cycle (TCA cycle) in an organism or community that the file does not name
Subsystem of 2014_06_16_model (marichards/methanococcus), a genome-scale metabolic model of an organism or community that the file does not name. It holds 7 reactions and 8 genes.
The model file names no subsystems; reactions are grouped by the subsystem or pathway that their identifiers have in BiGG, VMH, KEGG or MetaCyc, so a group may be only a fragment of its pathway.

1. (S)-malate:NAD+ oxidoreductase, EC 1.1.1.299, 1.1.1.37
   L-Malate + NAD ⇌ H + Oxaloacetate + NADH  (cytosol)
   Genes: mmp0645

2. Citrate oxaloacetate-lyase ((pro-3S)-CH2COO- -> acetyl-CoA), EC 2.3.3.1, 2.3.3.16, 2.3.3.3
   H + CoA + Citrate ⇌ Acetyl-CoA + H2O + Oxaloacetate  (cytosol)

3. (S)-Malate hydro-lyase, EC 4.2.1.2
   L-Malate ⇌ Fumarate + H2O  (cytosol)
   Genes: mmp130 or mmp1548

4. Succinate:CoA ligase (ADP-forming), EC 6.2.1.5
   CoA + Succinate + ATP ⇌ Phosphate + ADP + Succinyl-CoA  (cytosol)
   Genes: mmp01105 and mmp0955

5. Pyruvate:carbon-dioxide ligase (ADP-forming), EC 6.4.1.1
   ATP + H2CO3 + Pyruvate → H + Phosphate + Oxaloacetate + ADP  (cytosol)
   Genes: mmp0341 or mmp0340

6. Citrate hydrolase, EC 4.2.1.3, 4.2.1.4
   Citrate ⇌ H2O + cis-Aconitate  (cytosol)
   Genes: mmp1480

7. Isocitrate hydrolase, EC 4.2.1.3
   H2O + cis-Aconitate ⇌ D-threo-Isocitrate  (cytosol)
   Genes: mmp1480

Genes: mmp0645, mmp130, mmp1548, mmp01105, mmp0955, mmp0341, mmp0340, mmp1480